iJO1366 (zakandrewking/escher): Glutamate Metabolism
Organism: Escherichia coli str. K-12 substr. MG1655
6 reactions and 11 genes.

reaction | equation | compartment | EC | gene rule | PMID
GLUNpp: glutaminase | H2O + L-Glutamine → Ammonium + L-Glutamate | periplasm | 1.4.1.13, 1.4.7.1, 3.5.1.2 | ansB | -
GLNS: glutamine synthetase | ATP + L-Glutamate + Ammonium → H+ + ADP + Phosphate + L-Glutamine | cytosol | 6.3.1.2 | glnA or puuA | -
GLUN: glutaminase | H2O + L-Glutamine → Ammonium + L-Glutamate | cytosol | 1.4.1.13, 1.4.7.1, 3.5.1.2 | pabB or glsA or glsB | -
GLUDC: Glutamate Decarboxylase | L-Glutamate + H+ → CO2 + 4-Aminobutanoate | cytosol | 4.1.1.15 | gadA or gadB | -
GLUDy: glutamate dehydrogenase (NADP) | H2O + NADP+ + L-Glutamate ⇌ 2-Oxoglutarate + NADPH + H+ + Ammonium | cytosol | 1.4.1.13, 1.4.1.3, 1.4.1.4 | gdhA | -
GLUSy: glutamate synthase (NADPH) | 2-Oxoglutarate + NADPH + H+ + L-Glutamine → NADP+ + 2 L-Glutamate | cytosol | 1.4.1.13 | gltB and gltD | -